A KEGG organism pathway
Organism: Plasmodium falciparum Dd2 (Eukaryotes > Protists > Alveolates > Apicomplexans)
Genes are placed on KEGG's reference pathway by orthology. The organism may not use every step.

## Reactions
5-O-(1-Carboxyvinyl)-3-phosphoshikimate => Chorismate. 5-O-(1-Carboxyvinyl)-3-phosphoshikimate <=> Chorismate + Orthophosphate (R01714, EC 4.2.3.5). Catalysed by chorismate synthase: PFDG_02781.
Phenylpyruvate <=> L-Phenylalanine. L-Phenylalanine + 2-Oxoglutarate <=> Phenylpyruvate + L-Glutamate (R00694, EC 2.6.1.1). Catalysed by aspartate aminotransferase, mitochondrial: PFDG_01318.
3-(4-Hydroxyphenyl)pyruvate <=> L-Tyrosine. L-Tyrosine + 2-Oxoglutarate <=> 3-(4-Hydroxyphenyl)pyruvate + L-Glutamate (R00734, EC 2.6.1.1). Catalysed by aspartate aminotransferase, mitochondrial: PFDG_01318.

Name of this pathway: Phenylalanine, tyrosine and tryptophan biosynthesis - Plasmodium falciparum Dd2
KEGG pathway pfd00400
Class: Metabolism > Amino acid metabolism
